One subsystem of AGORA2 Alistipes sp AL 1, a genome-scale metabolic model of Alistipes sp AL 1, version 2.01: 14 reactions and 10 genes.

1. L-aspartate oxidase, EC 1.4.3.16
   L-aspartate + H2O + O2 => Hydrogen peroxide + Ammonium + Oxaloacetate  (cytosol)
   Genes: TA91_RS08310

2. L-aspartate oxidase, EC 1.4.3.16
   L-aspartate + Fumarate => H+ + Iminoaspartate + Succinate  (cytosol)

3. quinolinate synthase, EC 4.1.99.-
   Dihydroxyacetone phosphate + Iminoaspartate => 2 H2O + phosphate + quinolinate(2-)  (cytosol)
   Genes: TA91_RS02805

4. Nicotinate-Nucleotide Diphosphorylase (Carboxylating), EC 2.4.2.19
   2 H+ + 5-Phospho-alpha-D-ribose 1-diphosphate + quinolinate(2-) => CO2 + Nicotinate D-ribonucleotide + Diphosphate  (cytosol)
   Genes: TA91_RS13395

5. Nicotinate-Nucleotide Adenylyltransferase, EC 2.7.7.1, 2.7.7.18
   ATP + H+ + Nicotinate D-ribonucleotide => Deamino-NAD+ + Diphosphate  (cytosol)
   Genes: TA91_RS11355

6. NAD synthase (nh3), EC 6.3.1.5, 6.3.5.1
   ATP + Deamino-NAD+ + Ammonium => AMP + H+ + NAD+ + Diphosphate  (cytosol)
   Genes: TA91_RS13340 or TA91_RS05860

7. NAD Synthase (Glutamine-Hydrolysing), EC 6.3.5.1
   ATP + Deamino-NAD+ + L-glutamine + H2O => AMP + L-glutamate + H+ + NAD+ + Diphosphate  (cytosol)
   Genes: TA91_RS05860 or TA91_RS13340

8. Nicotinate-nucleotide dimethylbenzimidazole phosphoribosyltransferase, EC 2.4.2.21
   5,6-Dimethylbenzimidazole + Nicotinate D-ribonucleotide => N1-(5-Phospho-alpha-D-ribosyl)-5,6-dimethylbenzimidazole + H+ + Nicotinate  (cytosol)

9. nucleotide phosphatase, EC 2.4.2.1
   H+ + Nicotinate + alpha-D-Ribose 1-phosphate <=> Nicotinate D-ribonucleoside + phosphate  (cytosol)
   Genes: TA91_RS12780 or TA91_RS10520

10. Nicotinate D-Ribonucleotide Phosphohydrolase, EC 3.1.3.-, 3.1.3.5
   H2O + Nicotinate D-ribonucleotide => Nicotinate D-ribonucleoside + phosphate  (cytosol)
   Genes: TA91_RS08415

11. L-aspartate oxidase, EC 1.4.3.16
   L-aspartate + O2 => Hydrogen peroxide + H+ + Iminoaspartate  (cytosol)
   Genes: TA91_RS08310

12. NAD Kinase, EC 2.7.1.23
   ATP + NAD+ => ADP + H+ + NADP+  (cytosol)
   Genes: TA91_RS14635

13. NAD kinase (dTTP), EC 2.7.1.23
   dTTP + NAD+ => dTDP + H+ + NADP+  (cytosol)
   Genes: TA91_RS14635

14. Purine-Nucleoside Phosphorylase, EC 2.4.2.-, 2.4.2.1
   phosphate + N-Ribosylnicotinamide <=> H+ + Nicotinamide + alpha-D-Ribose 1-phosphate  (cytosol)
   Genes: TA91_RS12780 or TA91_RS10520

Genes: TA91_RS08310, TA91_RS14635, TA91_RS13340, TA91_RS05860, TA91_RS11355, TA91_RS13395, TA91_RS12780, TA91_RS10520, TA91_RS08415, TA91_RS02805

Subsystem: NAD metabolism